Folate biosynthesis in Limosilactobacillus fermentum
Subsystem of Lactobacillus fermentum strain HFB3 (Tjmoutinho/Lactobacillus), a genome-scale metabolic model of Limosilactobacillus fermentum. It holds 10 reactions and 8 genes.
The model file names no subsystems; reactions are grouped by the subsystem or pathway that their identifiers have in BiGG, VMH, KEGG or MetaCyc, so a group may be only a fragment of its pathway.

reaction | equation | compartment | EC | gene rule | PMID
rxn02504_c: 2-amino-4-hydroxy-6-(D-erythro-1,2,3-trihydroxypropyl)-7,8-dihydropteridine glycolaldehyde-lyase | Dihydroneopterin <=> Glycolaldehyde + 6-hydroxymethyl dihydropterin | cytosol | 4.1.2.25 | 1613__SBML_DOTSBML_DOT__peg.86 | -
rxn02503_c: ATP:2-amino-4-hydroxy-6-hydroxymethyl-7,8-dihydropteridine 6'-pyrophosphotransferase | ATP + 6-hydroxymethyl dihydropterin <=> AMP + H+ + 2-Amino-4-hydroxy-6-hydroxymethyl-7-8-dihydropteridinediphosphate | cytosol | 2.7.6.3 | 1613__SBML_DOTSBML_DOT__peg.87 | -
rxn02201_c: 2-amino-4-hydroxy-6-hydroxymethyl-7,8-dihydropteridine-diphosphate:4-aminobenzoate 2-amino-4-hydroxydihydropteridine-6-methenyltransferase | ABEE + 2-Amino-4-hydroxy-6-hydroxymethyl-7-8-dihydropteridinediphosphate => PPi + H+ + Dihydropteroate | cytosol | 2.5.1.15 | 1613__SBML_DOTSBML_DOT__peg.91 or 1613__SBML_DOTSBML_DOT__peg.395 | -
rxn02200_c: 2-amino-4-hydroxy-6-hydroxymethyl-7,8-dihydropteridine:4-aminobenzoate 2-amino-4-hydroxydihydropteridine-6-methenyltransferase | ABEE + 6-hydroxymethyl dihydropterin <=> H2O + Dihydropteroate | cytosol | 2.5.1.15 | 1613__SBML_DOTSBML_DOT__peg.91 or 1613__SBML_DOTSBML_DOT__peg.395 | -
rxn01603_c: 7,8-dihydropteroate:L-glutamate ligase (ADP-forming) | ATP + L-Glutamate + Dihydropteroate => ADP + Phosphate + H+ + Dihydrofolate | cytosol | 6.3.2.12, 6.3.2.17 | (1613__SBML_DOTSBML_DOT__peg.2427 or 1613__SBML_DOTSBML_DOT__peg.2428 or 1613__SBML_DOTSBML_DOT__peg.89) and (1613__SBML_DOTSBML_DOT__peg.2427 or 1613__SBML_DOTSBML_DOT__peg.2428 or 1613__SBML_DOTSBML_DOT__peg.89) | -
rxn00302_c: GTP 8,9-hydrolase | H2O + GTP => Formamidopyrimidine nucleoside triphosphate | cytosol | 3.5.4.16 | 1613__SBML_DOTSBML_DOT__peg.88 | -
rxn03419_c: formamidopyrimidine nucleoside triphosphate amidohydrolase | H2O + Formamidopyrimidine nucleoside triphosphate <=> Formate + H+ + 2,5-Diaminopyrimidine nucleoside triphosphate | cytosol | 3.5.4.16 | 1613__SBML_DOTSBML_DOT__peg.88 | -
rxn03421_c: 2,5-Diaminopyrimidine nucleoside triphosphate mutase | 2,5-Diaminopyrimidine nucleoside triphosphate <=> 2,5-Diamino-6-(5'-triphosphoryl-3',4'-trihydroxy-2'-oxopentyl)- amino-4-oxopyrimidine | cytosol | 3.5.4.16 | 1613__SBML_DOTSBML_DOT__peg.88 | -
rxn03174_c: 2-Amino-4-hydroxy-6-(erythro-1,2,3-trihydroxypropyl) dihydropteridine triphosphate hydrolase | 2,5-Diamino-6-(5'-triphosphoryl-3',4'-trihydroxy-2'-oxopentyl)- amino-4-oxopyrimidine => H2O + 7,8-Dihydroneopterin 3'-triphosphate | cytosol | 3.5.4.16 | 1613__SBML_DOTSBML_DOT__peg.88 | -
rxn00689_c: Tetrahydrofolate:L-glutamate gamma-ligase (ADP-forming) | ATP + L-Glutamate + Tetrahydrofolate => ADP + Phosphate + H+ + THF-L-glutamate | cytosol | 6.3.2.17 | (1613__SBML_DOTSBML_DOT__peg.2427 or 1613__SBML_DOTSBML_DOT__peg.2428 or 1613__SBML_DOTSBML_DOT__peg.89) and (1613__SBML_DOTSBML_DOT__peg.2427 or 1613__SBML_DOTSBML_DOT__peg.2428 or 1613__SBML_DOTSBML_DOT__peg.89) | -

Genes: 1613__SBML_DOTSBML_DOT__peg.91, 1613__SBML_DOTSBML_DOT__peg.395, 1613__SBML_DOTSBML_DOT__peg.86, 1613__SBML_DOTSBML_DOT__peg.88, 1613__SBML_DOTSBML_DOT__peg.87, 1613__SBML_DOTSBML_DOT__peg.2427, 1613__SBML_DOTSBML_DOT__peg.2428, 1613__SBML_DOTSBML_DOT__peg.89